Cardiolipin Biosynthesis CL(18:4(6Z,9Z,12Z,15Z)/18:1(9Z)/18:4(6Z,9Z,12Z,15Z)/22:5(7Z,10Z,13Z,16Z,19Z)) (SMP0219726)

Organism: Homo sapiens
Category: Metabolite Pathway / Metabolic

Reactions among these elements:
1. Dihydroxyacetone phosphate + NADH => Glycerol 3-phosphate + NAD; catalysed by Glycerol-3-phosphate dehydrogenase [NAD(+)], cytoplasmic (GPD1)
2. Stearidonoyl-CoA + Glycerol 3-phosphate => Coenzyme A + LysoPA(18:4(6Z,9Z,12Z,15Z)/0:0); catalysed by Glycerol-3-phosphate acyltransferase (GPAM)

Proteins:
Glycerol-3-phosphate dehydrogenase [NAD(+)], cytoplasmic (GPD1, P21695); 1-Acyl-sn-glycerol-3-phosphate acyltransferase epsilon (AGPAT5, Q9NUQ2); Phosphatidate cytidylyltransferase 2 (CDS2, O95674); CDP-diacylglycerol--glycerol-3-phosphate 3-phosphatidyltransferase, mitochondrial (PGS1, Q32NB8); Phosphatidylglycerophosphatase and protein-tyrosine phosphatase 1 (PTPMT1, Q8WUK0); Glycerol-3-phosphate acyltransferase

Genes in the diagram:
GPAM

Metabolites:
Coenzyme A; Cytidine monophosphate; Cytidine triphosphate; Dihydroxyacetone phosphate; Glycerol 3-phosphate; Hydrogen Ion; LysoPA(18:4(6Z,9Z,12Z,15Z)/0:0); NAD; NADH; Oleoyl-CoA; PA(18:4(6Z,9Z,12Z,15Z)/18:1(9Z)); PG(16:0/16:0); Phosphate; Pyrophosphate; Stearidonoyl-CoA; Water

Summary:
Cardiolipin (CL) is an important component of the inner mitochondrial membrane where it constitutes about 20% of the total lipid composition. It is essential for the optimal function of numerous enzymes that are involved in mitochondrial energy metabolism (Wikipedia). Cardiolipin biosynthesis occurs mainly in the mitochondria, but there also exists an alternative synthesis route for CDP-diacylglycerol that takes place in the endoplasmic reticulum. This second route may supplement this pathway. All membrane-localized enzymes are coloured dark green in the image. First, dihydroxyacetone phosphate (or glycerone phosphate) from glycolysis is used by the cytosolic enzyme glycerol-3-phosphate dehydrogenase [NAD(+)] to synthesize sn-glycerol 3-phosphate. Second, the mitochondrial outer membrane enzyme glycerol-3-phosphate acyltransferase esterifies an acyl-group to the sn-1 position of sn-glycerol 3-phosphate to form 1-acyl-sn-glycerol 3-phosphate (lysophosphatidic acid or LPA). Third, the enzyme 1-acyl-sn-glycerol-3-phosphate acyltransferase converts LPA into phosphatidic acid (PA or 1,2-diacyl-sn-glycerol 3-phosphate) by esterifying an acyl-group to the sn-2 position of the glycerol backbone. PA is then transferred to the inner mitochondrial membrane to continue cardiolipin synthesis. Fourth, magnesium-dependent phosphatidate cytidylyltransferase catalyzes the conversion of PA into CDP-diacylglycerol. Fifth, CDP-diacylglycerol--glycerol-3-phosphate 3-phosphatidyltransferase synthesizes phosphatidylglycerophosphate (PGP). Sixth, phosphatidylglycerophosphatase and protein-tyrosine phosphatase dephosphorylates PGP to form phosphatidylglycerol (PG). Last, cardiolipin synthase catalyzes the synthesis of cardiolipin by transferring a phosphatidyl group from a second CDP-diacylglycerol to PG. It requires a divalent metal cation cofactor.

References:
PMID 16678169, PMID 21173190, PMID 22409430, PMID 16460752, PMID 24549054, PMID 7772607, PMID 14702039, PMID 17974005